Nucleotide metabolism - Achromobacter sp. ES-001
KEGG pathway acha01232
Organism: Achromobacter sp. ES-001 (Prokaryotes > Bacteria > Betaproteobacteria > Achromobacter)
Projected from a reference pathway through KEGG orthologs, so not all of it need apply to this organism.
Class: Pathway map

## Deoxyribonucleotide biosynthesis, ADP/GDP/CDP/UDP => dATP/dGTP/dCTP/dUTP (module M00053, complete in this genome)
(1) ADP => dADP. dADP + Thioredoxin disulfide + H2O <=> Thioredoxin + ADP (R02017, EC 1.17.4.1). Catalysed by ribonucleoside-diphosphate reductase alpha chain: KYT87_02715; ribonucleoside-diphosphate reductase beta chain: KYT87_02710.
(2) dADP <=> dATP. ATP + dADP <=> ADP + dATP (R01137, EC 2.7.4.6). Catalysed by nucleoside-diphosphate kinase: ndk (KYT87_09105).
(3) New starting compound: GDP => dGDP. dGDP + Thioredoxin disulfide + H2O <=> GDP + Thioredoxin (R02019, EC 1.17.4.1). Catalysed by ribonucleoside-diphosphate reductase alpha chain: KYT87_02715; ribonucleoside-diphosphate reductase beta chain: KYT87_02710.
(4) dGDP <=> dGTP. ATP + dGDP <=> ADP + dGTP (R01857, EC 2.7.4.6). Catalysed by nucleoside-diphosphate kinase: ndk.
(5) New starting compound: CDP => dCDP. dCDP + Thioredoxin disulfide + H2O <=> Thioredoxin + CDP (R02024, EC 1.17.4.1). Catalysed by ribonucleoside-diphosphate reductase alpha chain: KYT87_02715; ribonucleoside-diphosphate reductase beta chain: KYT87_02710.
(6) dCDP <=> dCTP. ATP + dCDP <=> ADP + dCTP (R02326, EC 2.7.4.6). Catalysed by nucleoside-diphosphate kinase: ndk.
(7) New starting compound: UDP <=> dUDP. dUDP + Thioredoxin disulfide + H2O <=> Thioredoxin + UDP (R02018, EC 1.17.4.1). Catalysed by ribonucleoside-diphosphate reductase alpha chain: KYT87_02715; ribonucleoside-diphosphate reductase beta chain: KYT87_02710.
(8) dUDP <=> dUTP. ATP + dUDP <=> ADP + dUTP (R02331, EC 2.7.4.6). Catalysed by nucleoside-diphosphate kinase: ndk.

## Guanine ribonucleotide biosynthesis, IMP => GDP,GTP (module M00050, complete in this genome)
(1) IMP => Xanthosine 5'-phosphate. IMP + NAD+ + H2O <=> Xanthosine 5'-phosphate + NADH + H+ (R01130, EC 1.1.1.205). Catalysed by IMP dehydrogenase: guaB (KYT87_12150).
(2) Xanthosine 5'-phosphate => GMP. ATP + Xanthosine 5'-phosphate + Ammonia <=> AMP + Diphosphate + GMP (R01230, EC 6.3.5.2). Catalysed by GMP synthase (glutamine-hydrolysing): KYT87_11615, guaA (KYT87_12155). Alternatively: ATP + Xanthosine 5'-phosphate + L-Glutamine + H2O <=> AMP + Diphosphate + GMP + L-Glutamate (R01231, EC 6.3.5.2). Catalysed by GMP synthase (glutamine-hydrolysing): KYT87_11615, guaA.
(3) GMP <=> GDP. ATP + GMP <=> ADP + GDP (R00332, EC 2.7.4.8). Catalysed by guanylate kinase: gmk (KYT87_13470).
(4) GDP <=> GTP. ATP + GDP <=> ADP + GTP (R00330, EC 2.7.4.6). Catalysed by nucleoside-diphosphate kinase: ndk.

## Pyrimidine ribonucleotide biosynthesis, UMP => UDP/UTP,CDP/CTP (module M00052, complete in this genome)
(1) UMP <=> UDP. ATP + UMP <=> ADP + UDP (R00158, EC 2.7.4.22). Catalysed by uridylate kinase: pyrH (KYT87_11520).
(2) UDP <=> UTP. ATP + UDP <=> ADP + UTP (R00156, EC 2.7.4.6). Catalysed by nucleoside-diphosphate kinase: ndk.
(3) UTP => CTP. ATP + UTP + Ammonia <=> ADP + Orthophosphate + CTP (R00571, EC 6.3.4.2). Catalysed by CTP synthase: KYT87_06825. Alternatively: ATP + UTP + L-Glutamine + H2O <=> ADP + Orthophosphate + CTP + L-Glutamate (R00573, EC 6.3.4.2). Catalysed by CTP synthase: KYT87_06825.
(4) CTP <=> CDP. ATP + CDP <=> ADP + CTP (R00570, EC 2.7.4.6). Catalysed by nucleoside-diphosphate kinase: ndk.

## Adenine ribonucleotide degradation, AMP => Urate (module M00958, complete in this genome)
(1) AMP => IMP. Reaction R00181. No gene is listed for this step.
(2) IMP => Inosine. IMP + H2O <=> Inosine + Orthophosphate (R01126, EC 3.1.3.5). Catalysed by 5'-nucleotidase: KYT87_26745; 5'/3'-nucleotidase: surE (KYT87_13225).
(3) From the substrate of step 1: AMP => Adenosine. AMP + H2O <=> Adenosine + Orthophosphate (R00183, EC 3.1.3.5). Catalysed by 5'-nucleotidase: KYT87_26745; 5'/3'-nucleotidase: surE.
(4) Adenosine => Inosine. Adenosine + H2O <=> Inosine + Ammonia (R01560, EC 3.5.4.4). Catalysed by purine-nucleoside/S-methyl-5'-thioadenosine phosphorylase / adenosine deaminase: pgeF (KYT87_07135).
(5) Inosine <=> Hypoxanthine. Inosine + Orthophosphate <=> Hypoxanthine + alpha-D-Ribose 1-phosphate (R01863, EC 2.4.2.1). Catalysed by purine-nucleoside/S-methyl-5'-thioadenosine phosphorylase / adenosine deaminase: pgeF.
(6) Hypoxanthine => Xanthine. Hypoxanthine + NAD+ + H2O <=> Xanthine + NADH + H+ (R01768, EC 1.17.1.4). Catalysed by xanthine dehydrogenase YagR molybdenum-binding subunit: KYT87_19765; xanthine dehydrogenase YagS FAD-binding subunit: KYT87_19770; xanthine dehydrogenase YagT iron-sulfur-binding subunit: paoA (KYT87_19775).
(7) Xanthine => Urate. Xanthine + NAD+ + H2O <=> Urate + NADH + H+ (R02103, EC 1.17.1.4). Catalysed by xanthine dehydrogenase YagR molybdenum-binding subunit: KYT87_19765; xanthine dehydrogenase YagS FAD-binding subunit: KYT87_19770; xanthine dehydrogenase YagT iron-sulfur-binding subunit: paoA.

## Adenine ribonucleotide biosynthesis, IMP => ADP,ATP (module M00049, complete in this genome)
(1) IMP => N6-(1,2-Dicarboxyethyl)-AMP. GTP + IMP + L-Aspartate <=> GDP + Orthophosphate + N6-(1,2-Dicarboxyethyl)-AMP (R01135, EC 6.3.4.4). Catalysed by adenylosuccinate synthase: KYT87_09175.
(2) N6-(1,2-Dicarboxyethyl)-AMP => AMP. N6-(1,2-Dicarboxyethyl)-AMP <=> Fumarate + AMP (R01083, EC 4.3.2.2). Catalysed by adenylosuccinate lyase: purB (KYT87_08230).
(3) AMP <=> ADP. ATP + AMP <=> 2 ADP (R00127, EC 2.7.4.3). Catalysed by adenylate kinase: adk (KYT87_17295).
(4) ADP <=> ATP. ATP + NDP <=> ADP + Nucleoside triphosphate (R00331, EC 2.7.4.6). Catalysed by nucleoside-diphosphate kinase: ndk.

## Pyrimidine deoxyribonucleotide biosynthesis, UDP => dTTP (module M00938, partly present)
(1) UDP <=> dUDP. Reaction R02018 (KYT87_02715, KYT87_02710), as in step 7 of module M00053.
(2) dUDP <=> dUTP. Reaction R02331 (ndk), as in step 8 of module M00053.
(3) dUTP => dUMP. Reaction R02100. No gene is listed for this step.
(4) dUMP => dTMP. dUMP + 5,10-Methylenetetrahydrofolate <=> Dihydrofolate + dTMP (R02101, EC 2.1.1.45). Catalysed by thymidylate synthase: KYT87_25310.
(5) dTMP => dTDP. ATP + dTMP <=> ADP + dTDP (R02094, EC 2.7.4.9). Catalysed by dTMP kinase: tmk (KYT87_11685).
(6) dTDP <=> dTTP. ATP + dTDP <=> ADP + dTTP (R02093, EC 2.7.4.6). Catalysed by nucleoside-diphosphate kinase: ndk.

## Guanine ribonucleotide degradation, GMP => Urate (module M00959, partly present)
(1) GMP => Guanosine. GMP + H2O <=> Guanosine + Orthophosphate (R01227, EC 3.1.3.5). Catalysed by 5'-nucleotidase: KYT87_26745; 5'/3'-nucleotidase: surE.
(2) Guanosine <=> Guanine. Guanosine + Orthophosphate <=> Guanine + alpha-D-Ribose 1-phosphate (R02147, EC 2.4.2.1). Catalysed by purine-nucleoside/S-methyl-5'-thioadenosine phosphorylase / adenosine deaminase: pgeF.
(3) Guanine => Xanthine. Reaction R01676. No gene is listed for this step.
(4) Xanthine => Urate. Reaction R02103 (KYT87_19765, KYT87_19770, paoA), as in step 7 of module M00958.

## Further reactions
  AMP => Adenine. AMP + H2O <=> Adenine + D-Ribose 5-phosphate (R00182, EC 3.2.2.4). Catalysed by AMP nucleosidase: KYT87_13495.
  Adenine <=> AMP. AMP + Diphosphate <=> Adenine + 5-Phospho-alpha-D-ribose 1-diphosphate (R00190, EC 2.4.2.7). Catalysed by adenine phosphoribosyltransferase: KYT87_28020.
  Adenine => Hypoxanthine. Adenine + H2O <=> Hypoxanthine + Ammonia (R01244, EC 3.5.4.2). Catalysed by adenine deaminase: KYT87_17990.
  dGTP => Deoxyguanosine. dGTP + H2O <=> Deoxyguanosine + Triphosphate (R01856, EC 3.1.5.1). Catalysed by dGTPase: KYT87_29035.
  dGMP => Deoxyguanosine. dGMP + H2O <=> Deoxyguanosine + Orthophosphate (R01968, EC 3.1.3.5). Catalysed by 5'-nucleotidase: KYT87_26745; 5'/3'-nucleotidase: surE.
  dGMP <=> dGDP. ATP + dGMP <=> ADP + dGDP (R02090, EC 2.7.4.8). Catalysed by guanylate kinase: gmk.
  Cytosine => Uracil. Cytosine + H2O <=> Uracil + Ammonia (R00974, EC 3.5.4.1). Catalysed by cytosine/creatinine deaminase: KYT87_00200.
  Uracil => UMP. UMP + Diphosphate <=> Uracil + 5-Phospho-alpha-D-ribose 1-diphosphate (R00966, EC 2.4.2.9). Catalysed by uracil phosphoribosyltransferase: upp (KYT87_22950).
  UMP => Uridine. UMP + H2O <=> Uridine + Orthophosphate (R00963, EC 3.1.3.5). Catalysed by 5'-nucleotidase: KYT87_26745; 5'/3'-nucleotidase: surE.
  CMP => Cytidine. CMP + H2O <=> Cytidine + Orthophosphate (R00511, EC 3.1.3.5). Catalysed by 5'-nucleotidase: KYT87_26745; 5'/3'-nucleotidase: surE.
  CMP <=> CDP. ATP + CMP <=> ADP + CDP (R00512, EC 2.7.4.25). Catalysed by CMP/dCMP kinase: cmk (KYT87_07335).
  dUMP => dUDP. ATP + dUMP <=> ADP + dUDP (R02098, EC 2.7.4.9). Catalysed by dTMP kinase: tmk.
  dUMP => Deoxyuridine. dUMP + H2O <=> Deoxyuridine + Orthophosphate (R02102, EC 3.1.3.5). Catalysed by 5'-nucleotidase: KYT87_26745; 5'/3'-nucleotidase: surE.
  dCMP => Deoxycytidine. dCMP + H2O <=> Deoxycytidine + Orthophosphate (R01664, EC 3.1.3.5). Catalysed by 5'-nucleotidase: KYT87_26745; 5'/3'-nucleotidase: surE.
  dCMP <=> dCDP. ATP + dCMP <=> ADP + dCDP (R01665, EC 2.7.4.25). Catalysed by CMP/dCMP kinase: cmk.
  dCTP => dUTP. dCTP + H2O <=> dUTP + Ammonia (R02325, EC 3.5.4.13). Catalysed by dCTP deaminase: dcd (KYT87_25435).
  dTMP => Thymidine. dTMP + H2O <=> Thymidine + Orthophosphate (R01569, EC 3.1.3.5). Catalysed by 5'-nucleotidase: KYT87_26745; 5'/3'-nucleotidase: surE.
  dTTP => dTMP. dTTP + H2O <=> dTMP + Diphosphate (R11323, EC 3.6.1.-). Catalysed by nucleoside triphosphate pyrophosphatase: KYT87_08770.
  Adenosine <=> AMP. ATP + Adenosine <=> ADP + AMP (R00185, EC 2.7.1.20). Catalysed by adenosine kinase: KYT87_02665.
  Adenosine <=> Adenine. Adenosine + Orthophosphate <=> Adenine + alpha-D-Ribose 1-phosphate (R01561, EC 2.4.2.1). Catalysed by purine-nucleoside/S-methyl-5'-thioadenosine phosphorylase / adenosine deaminase: pgeF.
  Xanthosine 5'-phosphate => Xanthosine. Xanthosine 5'-phosphate + H2O <=> Xanthosine + Orthophosphate (R02719, EC 3.1.3.5). Catalysed by 5'-nucleotidase: KYT87_26745; 5'/3'-nucleotidase: surE.
  UTP => UMP. UTP + H2O <=> UMP + Diphosphate (R00662, EC 3.6.1.-). Catalysed by nucleoside triphosphate pyrophosphatase: KYT87_08770; UTP pyrophosphatase: KYT87_11485.
  CTP => CMP. CTP + H2O <=> CMP + Diphosphate (R00515, EC 3.6.1.-). Catalysed by nucleoside triphosphate pyrophosphatase: KYT87_08770.
  XTP => Xanthosine 5'-phosphate. XTP + H2O <=> Xanthosine 5'-phosphate + Diphosphate (R02720, EC 3.6.1.66). Catalysed by XTP/dITP diphosphohydrolase: rdgB (KYT87_13545).
  dIDP <=> dITP. ATP + dIDP <=> ADP + dITP (R03530, EC 2.7.4.6). Catalysed by nucleoside-diphosphate kinase: ndk.
  dITP => 2'-Deoxyinosine 5'-phosphate. dITP + H2O <=> 2'-Deoxyinosine 5'-phosphate + Diphosphate (R03531, EC 3.6.1.66). Catalysed by XTP/dITP diphosphohydrolase: rdgB.
  2'-Deoxyinosine 5'-phosphate => Deoxyinosine. 2'-Deoxyinosine 5'-phosphate + H2O <=> Deoxyinosine + Orthophosphate (R12958, EC 3.1.3.5). Catalysed by 5'-nucleotidase: KYT87_26745; 5'/3'-nucleotidase: surE.
  IDP <=> ITP. ATP + IDP <=> ADP + ITP (R00722, EC 2.7.4.6). Catalysed by nucleoside-diphosphate kinase: ndk.
  dAMP <=> dADP. ATP + dAMP <=> ADP + dADP (R01547, EC 2.7.4.3). Catalysed by adenylate kinase: adk.
  dAMP => Deoxyadenosine. dAMP + H2O <=> Deoxyadenosine + Orthophosphate (R02088, EC 3.1.3.5). Catalysed by 5'-nucleotidase: KYT87_26745; 5'/3'-nucleotidase: surE.

## Modules complete in this genome
  Adenine ribonucleotide biosynthesis, IMP => ADP,ATP (M00049)
  Guanine ribonucleotide biosynthesis, IMP => GDP,GTP (M00050)
  Pyrimidine ribonucleotide biosynthesis, UMP => UDP/UTP,CDP/CTP (M00052)
  Deoxyribonucleotide biosynthesis, ADP/GDP/CDP/UDP => dATP/dGTP/dCTP/dUTP (M00053)
  Adenine ribonucleotide degradation, AMP => Urate (M00958)
